Prevotella_SEED_model (itsamit/BovineGut): Pantothenate and CoA biosynthesis
Organism: an organism or community that the file does not name
13 reactions and 12 genes.
The model file names no subsystems; reactions are grouped by the subsystem or pathway that their identifiers have in BiGG, VMH, KEGG or MetaCyc, so a group may be only a fragment of its pathway.

- ATP + PAN ⇌ ADP + H+ + 4-phosphopantothenate in the cytosol_0. ATP:pantothenate 4'-phosphotransferase (EC 2.7.1.33), encoded by fig|6666666.670881.peg.2570 or fig|6666666.670881.peg.312.
- CTP + L-Cysteine + 4-phosphopantothenate → PPi + CMP + 2 H+ + (R)-4'-Phosphopantothenoyl-L-cysteine in the cytosol_0. 4 Phosphopantothenate L cysteine ligase (EC 6.3.2.5), encoded by fig|6666666.670881.peg.2569.
- H+ + (R)-4'-Phosphopantothenoyl-L-cysteine → CO2 + Phosphopantetheine in the cytosol_0. N-[(R)-4'-Phosphopantothenoyl]-L-cysteine carboxy-lyase (EC 4.1.1.36), encoded by fig|6666666.670881.peg.2569 and fig|6666666.670881.peg.2569.
- ATP + Phosphopantetheine ⇌ PPi + Dephospho-CoA in the cytosol_0. ATP:pantetheine-4'-phosphate adenylyltransferase (EC 2.7.7.3), encoded by fig|6666666.670881.peg.2586 or fig|6666666.670881.peg.441.
- ATP + Dephospho-CoA → ADP + CoA + H+ in the cytosol_0. ATP:dephospho-CoA 3'-phosphotransferase (EC 2.7.1.24), encoded by fig|6666666.670881.peg.241.
- H2O + ACP ⇌ 2 H+ + Phosphopantetheine + apo-ACP in the cytosol_0. [Acyl-carrier-protein] 4'-pantetheine-phosphohydrolase (EC 3.1.4.14), no gene assigned.
- CoA + apo-ACP ⇌ Adenosine 3-5-bisphosphate + ACP in the cytosol_0. CoA:apo-[acyl-carrier-protein] pantetheinephosphotransferase (EC 2.7.8.-, 2.7.8.7), encoded by fig|6666666.670881.peg.1590.
- ATP + L-Cysteine + 4-phosphopantothenate → PPi + AMP + 2 H+ + (R)-4'-Phosphopantothenoyl-L-cysteine in the cytosol_0. 4 Phosphopantothenate L cysteine ligase (EC 6.3.2.5, 6.3.2.51), encoded by fig|6666666.670881.peg.2569.
- NADP + Pantoate ⇌ NADPH + H+ + 2-Dehydropantoate in the cytosol_0. Pantoate NADP plus 2 oxidoreductase (EC 1.1.1.169), encoded by fig|6666666.670881.peg.1209 or fig|6666666.670881.peg.1209.
- H2O + 3-Methyl-2-oxobutanoate + 5-10-Methylenetetrahydrofolate ⇌ Tetrahydrofolate + 2-Dehydropantoate in the cytosol_0. 5 10 Methylenetetrahydrofolate 3 methyl 2 oxobutanoate hydroxymethyltransferase (EC 2.1.2.11), encoded by fig|6666666.670881.peg.2566 or fig|6666666.670881.peg.2027 or fig|6666666.670881.peg.1799.
- 2 Pyruvate + H+ → CO2 + ALCTT in the cytosol_0. pyruvate:pyruvate acetaldehydetransferase (decarboxylating) (EC 2.2.1.6), no gene assigned.
- H+ + NADPH + ALCTT → NADP + 2,3-Dihydroxy-isovalerate in the cytosol_0. 2,3-Dihydroxy-3-methylbutanoate:NADP+ oxidoreductase (isomerizing) (EC 1.1.1.86), encoded by unknown gene.
- 2,3-Dihydroxy-isovalerate → H2O + 3-Methyl-2-oxobutanoate in the cytosol_0. 2,3-Dihydroxy-3-methylbutanoate hydro-lyase (EC 4.2.1.9), encoded by fig|6666666.670881.peg.1139.